One subsystem of lane122s000523_bin.1.p (franciscozorrilla/soil_auxo), a genome-scale metabolic model of an organism or community that the file does not name: 7 reactions and 6 genes.
The model file names no subsystems; reactions are grouped by the subsystem or pathway that their identifiers have in BiGG, VMH, KEGG or MetaCyc, so a group may be only a fragment of its pathway.

reaction | equation | compartment | EC | gene rule | PMID
4 hydroxyphenylacetate 3 monooxygenase nadh | 4-Hydroxyphenylacetate + H+ + NADH + O2 → 3-4-Dihydroxyphenylacetate + H2O + NAD+ | cytosol | 1.14.14.9 | NODE_3_length_344216_cov_124_715987_325 | -
3 4 dihydroxyphenylacetate 2 3 dioxygenase | 3-4-Dihydroxyphenylacetate + O2 → 2-Hydroxy-5-carboxymethylmuconate-Semialdehyde + H+ | cytosol | 1.13.11.15 | - | -
4 carboxy 2 hydroxymuconate 6 semialdehyde dehydrogenase | 2-Hydroxy-5-carboxymethylmuconate-Semialdehyde + H2O + NAD+ → 5-Carboxymethyl-2-hydroxymuconate + 2 H+ + NADH | cytosol | 1.1.1.312, 1.2.1.60 | NODE_5_length_315243_cov_102_886720_78 | -
5 carboxymethyl 2 hydroxymuconate delta isomerase | 5-Carboxymethyl-2-hydroxymuconate → 5-Carboxy-2-oxohept-3-enedioate | cytosol | 5.3.3.10 | NODE_5_length_315243_cov_102_886720_79 | -
5 carboxy 2 oxohept 3 enedioate decarboxylation | 5-Carboxy-2-oxohept-3-enedioate + H+ → 2-Hydroxyhepta-2-4-dienedioate + CO2 | cytosol | - | NODE_5_length_315243_cov_102_886720_121 | -
2hh24dd hydratase | 2-Hydroxyhepta-2-4-dienedioate + H2O → 4-Hydroxy-2-ketopimelate | cytosol | - | NODE_4_length_342622_cov_117_490184_71 | -
4h2kpi Lyase | 4-Hydroxy-2-ketopimelate → Pyruvate + Succinic semialdehyde | cytosol | 4.1.2.52 | NODE_44_length_43916_cov_134_266863_43 | -

Genes: NODE_4_length_342622_cov_117_490184_71, NODE_44_length_43916_cov_134_266863_43, NODE_5_length_315243_cov_102_886720_78, NODE_5_length_315243_cov_102_886720_79, NODE_3_length_344216_cov_124_715987_325, NODE_5_length_315243_cov_102_886720_121

Subsystem: 4 hydroxyphenylacetate catabolism